Pathway: RNA degradation - Streptococcus suis ST3 (serotype 3)
KEGG pathway sst03018
Organism: Streptococcus suis ST3 (serotype 3) (Prokaryotes > Bacteria > Bacilli > Streptococcus)
Genes are placed on KEGG's reference pathway by orthology. The organism may not use every step.
Class: Genetic Information Processing > Folding, sorting and degradation

Genes:
  eno (SSUST3_1361): phosphopyruvate hydratase [K01689; EC 4.2.1.11]
  SSUST3_1769: Polyribonucleotide nucleotidyltransferase [K00962; EC 2.7.7.8]
  rnr (SSUST3_0592): exoribonuclease R [K12573; EC 3.1.13.1]
  SSUST3_1416: DEAD/DEAH box helicase domain protein [K05592; EC 5.6.2.7]
  SSUST3_0416: RNA binding metal dependent phosphohydrolase [K18682; EC 3.1.-.-]
  SSUST3_0169: metallo-beta-lactamase superfamily hydrolase [K12574; EC 3.1.-.-]
  SSUST3_1343: beta-lactamase domain protein [K12574; EC 3.1.-.-]
  pfk (SSUST3_1282): 6-phosphofructokinase [K00850; EC 2.7.1.11]
  dnaK (SSUST3_0309): chaperone protein DnaK (heat shock protein 70) [K04043]
  groEL (SSUST3_0155): 60 kDa chaperonin [K04077; EC 5.6.1.7]
